EMBL GEMs Allisonella histaminiformans DSM 15230: Glycolysis / Gluconeogenesis
Organism: Allisonella histaminiformans DSM 15230
15 reactions and 16 genes.
The model file names no subsystems; reactions are grouped by the subsystem or pathway that their identifiers have in BiGG, VMH, KEGG or MetaCyc, so a group may be only a fragment of its pathway.

- D-Glycerate 2-phosphate ⇌ H2O + Phosphoenolpyruvate in the cytosol. Enolase (EC 4.2.1.11), encoded by WP_091363395.1.
- ADP + H+ + Phosphoenolpyruvate → ATP + Pyruvate in the cytosol. Pyruvate kinase (EC 2.7.1.40), encoded by WP_091363990.1.
- L-Lactate + NAD+ ⇌ H+ + NADH + Pyruvate in the cytosol. L-lactate dehydrogenase (EC 1.1.1.27), encoded by WP_091363200.1 or WP_091364640.1.
- ATP + H2O + Pyruvate → AMP + 2 H+ + Phosphoenolpyruvate + Phosphate in the cytosol. Phosphoenolpyruvate synthase (EC 2.7.9.2), encoded by WP_091362965.1.
- D-Glycerate 2-phosphate ⇌ 3-Phospho-D-glycerate in the cytosol. Phosphoglycerate mutase (EC 5.4.2.12), encoded by WP_091363029.1 or WP_091363470.1 or WP_091364267.1.
- 3-Phospho-D-glycerate + ATP ⇌ 3-Phospho-D-glyceroyl phosphate + ADP in the cytosol. Phosphoglycerate kinase (EC 2.7.2.3), encoded by WP_091363393.1.
- Glyceraldehyde 3-phosphate + NAD+ + Phosphate ⇌ 3-Phospho-D-glyceroyl phosphate + H+ + NADH in the cytosol. Glyceraldehyde-3-phosphate dehydrogenase (EC 1.2.1.59), encoded by WP_091363391.1.
- 3-Phospho-D-glyceroyl phosphate + H+ + NADPH → Glyceraldehyde 3-phosphate + NADP+ + Phosphate in the cytosol. Glyceraldehyde-3-phosphate dehydrogenase (NAD(P)+) (phosphorylating) (EC 1.2.1.59), encoded by WP_091363391.1.
- D-Fructose 1,6-bisphosphate ⇌ Dihydroxyacetone phosphate + Glyceraldehyde 3-phosphate in the cytosol. Fructose-bisphosphate aldolase (EC 4.1.2.13), encoded by WP_091363543.1.
- Dihydroxyacetone phosphate ⇌ Glyceraldehyde 3-phosphate in the cytosol. Triose-phosphate isomerase (EC 5.3.1.1), encoded by WP_091363393.1 or WP_091363514.1.
- D-Fructose 1,6-bisphosphate + H2O → D-Fructose 6-phosphate + Phosphate in the cytosol. Fructose-bisphosphatase (EC 3.1.3.11), encoded by WP_091363366.1.
- ATP + D-Fructose 6-phosphate → ADP + D-Fructose 1,6-bisphosphate + H+ in the cytosol. Phosphofructokinase (EC 2.7.1.11), encoded by WP_091364572.1.
- D-Glucose 6-phosphate ⇌ D-Fructose 6-phosphate in the cytosol. Glucose-6-phosphate isomerase (EC 5.3.1.9), encoded by WP_091363942.1.
- D-Glucose 6-phosphate + H2O → D-Glucose + Phosphate in the cytosol. Glucose-6-phosphate phosphatase (EC 3.1.3.9), encoded by WP_091363239.1.
- ATP + D-Glucose → ADP + D-Glucose 6-phosphate + H+ in the cytosol. Hexokinase (D-glucose:ATP) (EC 2.7.1.2), no gene assigned.